One subsystem of Serinicoccus-marinus (paromita98/RECONSTRUCTION-OF-GENOME-SCALE-METABOLIC-MODEL), a genome-scale metabolic model of Serinicoccus marinus: 6 reactions and 4 genes.

1. acetyl-CoA:L-serine O-acetyltransferase, EC 2.3.1.30
   Acetyl-CoA + L-Serine => CoA + O-Acetyl-L-serine  (cytosol)

2. O3-acetyl-L-serine:hydrogen-sulfide 2-amino-2-carboxyethyltransferase, EC 2.5.1.47
   O-Acetyl-L-serine + H2S => Acetate + L-Cysteine  (cytosol)
   Genes: NZ_CP043808_1_251513_252016 or NZ_CP043808_1_2893679_2892759

3. O3-Acetyl-L-serine acetate-lyase (adding hydrogen sulfide), EC 2.5.1.47
   O-Acetyl-L-serine + H2S2O3 <=> H+ + Acetate + S-sulfocysteine  (cytosol)
   Genes: NZ_CP043808_1_251513_252016 or NZ_CP043808_1_2893679_2892759

4. cysteine synthase (Selenide), EC 2.5.1.47
   O-Acetyl-L-serine + Selenide <=> H+ + Acetate + L-Selenocysteine  (cytosol)
   Genes: NZ_CP043808_1_251513_252016 or NZ_CP043808_1_2893679_2892759

5. O3-Acetyl-L-serine acetate-lyase (adding hydrogen sulfide), EC 2.5.1.47
   O-Acetyl-L-serine + Selenide => H+ + Acetate + Selenocysteine  (cytosol)
   Genes: NZ_CP043808_1_251513_252016 or NZ_CP043808_1_2893679_2892759

6. O3-acetyl-L-serine:thiosulfate 2-amino-2-carboxyethyltransferase (reducing, L-cysteine-forming), EC 2.5.1.49
   O-Acetyl-L-serine + H2S2O3 + trdrd => H+ + Acetate + Sulfite + L-Cysteine + trdox  (cytosol)
   Genes: NZ_CP043808_1_251513_252016 or NZ_CP043808_1_2848723_2850042 or NZ_CP043808_1_2893679_2892759 or NZ_CP043808_1_2942709_2941543

Genes: NZ_CP043808_1_251513_252016, NZ_CP043808_1_2893679_2892759, NZ_CP043808_1_2848723_2850042, NZ_CP043808_1_2942709_2941543

Subsystem: L-cysteine biosynthesis I